ModelinRefCondition_mgdg182_9_12_c (bgoli/cbmpy-dev): Sulfolipid Biosynthesis
Organism: an organism or community that the file does not name
10 reactions.
The model file names no subsystems; reactions are grouped by the subsystem or pathway that their identifiers have in BiGG, VMH, KEGG or MetaCyc, so a group may be only a fragment of its pathway.

reaction | equation | compartment | EC | gene rule | PMID
SQD1: UDP-6-sulfo-6-deoxyglucose sulfohydrolase | H+ + UDPglucose + Sulfite -> H2O + UDP-6-sulfoquinovose | cytosol | 3.13.1.1 | - | -
SQD2_182_9_12: sulfoquinovosyltransferase  (n-C18_2) | H2O + 1,2-Diacyl-sn-glycerol (dioctadec-9-12-dienoyl, n-C18_2) + UDP-6-sulfoquinovose -> H+ + UDP + Sulfoquinovosyldiacylglycerol (n-C18_2) | cytosol | - | - | -
SQD2_180: sulfoquinovosyltransferase  (n-C18_0) | H2O + 1,2-Diacyl-sn-glycerol (dioctadecanoyl, n-C18_0) + UDP-6-sulfoquinovose -> H+ + UDP + Sulfoquinovosyldiacylglycerol (n-C18_0) | cytosol | - | - | -
SQD2_181_9: sulfoquinovosyltransferase  (n-C18_1) | H2O + 1,2-Diacyl-sn-glycerol (dioctadec-9-enoyl, n-C18_1) + UDP-6-sulfoquinovose -> H+ + UDP + Sulfoquinovosyldiacylglycerol (n-C18_1) | cytosol | - | - | -
SQD2_184_6_9_12_15: sulfoquinovosyltransferase  (n-C18_4) | H2O + 1,2-Diacyl-sn-glycerol (dioctadec-6-9-12-15-tetraenoyl, n-C18_4) + UDP-6-sulfoquinovose -> H+ + UDP + Sulfoquinovosyldiacylglycerol (n-C18_4) | cytosol | - | - | -
SQD2_183_9_12_15: sulfoquinovosyltransferase  (n-C18_3) | H2O + 1,2-Diacyl-sn-glycerol (dioctadec-9-12-15-trienoyl, n-C18_3) + UDP-6-sulfoquinovose -> H+ + UDP + Sulfoquinovosyldiacylglycerol (n-C18_3) | cytosol | - | - | -
SQD2_161: sulfoquinovosyltransferase  (n-C16_1) | H2O + 1,2-Diacyl-sn-glycerol (dihexadec-9-enoyl, n-C16_1) + UDP-6-sulfoquinovose -> H+ + UDP + Sulfoquinovosyldiacylglycerol (n-C16_1) | cytosol | - | - | -
SQD2_160: sulfoquinovosyltransferase  (n-C16_0) | H2O + 1,2-Diacyl-sn-glycerol (dihexadecanoyl, n-C16_0) + UDP-6-sulfoquinovose -> H+ + UDP + Sulfoquinovosyldiacylglycerol (n-C16_0) | cytosol | - | - | -
SQD2_181: sulfoquinovosyltransferase  (n-C18_1) | H2O + 1,2-Diacyl-sn-glycerol (dioctadec-11-enoyl, n-C18_1) + UDP-6-sulfoquinovose -> H+ + UDP + Sulfoquinovosyldiacylglycerol (n-C18_1) | cytosol | - | - | -
SQD2_183_6_9_12: sulfoquinovosyltransferase  (n-C18_3) | H2O + 1,2-Diacyl-sn-glycerol (dioctadec-6-9-12-trienoyl, n-C18_3) + UDP-6-sulfoquinovose -> H+ + UDP + Sulfoquinovosyldiacylglycerol (n-C18_3) | cytosol | - | - | -